MetaCyc:NAD de novo biosynthesis I in an organism or community that the file does not name
Subsystem of Model Exported from COBRA Toolbox (emilpaulitz/PCM), a genome-scale metabolic model of an organism or community that the file does not name. It holds 6 reactions and 2 genes.

1. L-aspartate:oxygen oxidoreductase, EC 1.4.3.16
   O2, oxygen + Aspartate -> Hydrogen peroxide + iminoaspartate  (chloroplast)
   Genes: ATZin9_5G22570
   Rhea 25876, 25877; KEGG R00481; MetaNetX MNXR198894

2. Quinolinate synthase, EC 2.5.1.72
   glycerone phosphate + iminoaspartate -> 2 H2O, water + Orthophosphate + H+, proton + quinolinate  (chloroplast)
   Genes: ATZin9_5G48800
   Rhea 25888, 25889; KEGG R04292; MetaNetX MNXR195550

3. deamido-NAD+:L-glutamine amido-ligase (AMP-forming), EC 6.3.5.1
   H2O, water + Adenosine 5-triphosphate + Glutamine + Deamino-NAD+ -> NAD+ + Diphosphate, Pyrophosphate + Adenosine 5-monophosphate + Glutamate + H+, proton  (chloroplast)
   Rhea 24384, 24385; KEGG R00257; MetaNetX MNXR190938
   Note: Evidence and GPR from Uniprot or BRENDA

4. quinolinic acid phosphoribosyltransferase, EC 2.4.2.19
   2 H+, proton + 5-Phosphoribosyl 1-pyrophosphate + quinolinate -> CO2, carbon dioxide + Diphosphate, Pyrophosphate + Nicotinic acid ribonucleotide  (chloroplast)
   Rhea 12733, 12734; KEGG R03348; MetaNetX MNXR188515

5. ATP:nicotinamide-nucleotide adenylyltransferase, EC 2.7.7.1, 2.7.7.18
   Adenosine 5-triphosphate + H+, proton + Nicotinic acid ribonucleotide -> Diphosphate, Pyrophosphate + Deamino-NAD+  (chloroplast)
   Rhea 22860, 22861; KEGG R03005; MetaNetX MNXR188513
   Note: Evidence and GPR from Uniprot or BRENDA

6. deamido-NAD+:ammonia ligase (AMP-forming), EC 6.3.1.5, 6.3.5.1
   Adenosine 5-triphosphate + Ammonia + Deamino-NAD+ -> NAD+ + Diphosphate, Pyrophosphate + Adenosine 5-monophosphate + H+, proton  (chloroplast)
   Rhea 21188, 21189; KEGG R00189; MetaNetX MNXR188487
   Note: Evidence and GPR from Uniprot or BRENDA

Genes: ATZin9_5G22570, ATZin9_5G48800